Tyrosine, Tryptophan, and Phenylalanine Metabolism in an organism or community that the file does not name
Subsystem of CS_bin_22_pep (JianfengLiu1/Biohydrogen_GEMs_iMeta), a genome-scale metabolic model of an organism or community that the file does not name. It holds 15 reactions and 2 genes.
The model file names no subsystems; reactions are grouped by the subsystem or pathway that their identifiers have in BiGG, VMH, KEGG or MetaCyc, so a group may be only a fragment of its pathway.

1. Phenylalanine transaminase, EC 2.6.1.1, 2.6.1.5, 2.6.1.57, 2.6.1.9
   2-Oxoglutarate + L-Phenylalanine <=> L-Glutamate + Phenylpyruvate  (cytosol)
   Genes: CS_bin_22_GM000317 or CS_bin_22_GM000927

2. Tyrosine transaminase, EC 2.6.1.1, 2.6.1.5, 2.6.1.57, 2.6.1.9
   2-Oxoglutarate + L-Tyrosine <=> 3-(4-Hydroxyphenyl)pyruvate + L-Glutamate  (cytosol)
   Genes: CS_bin_22_GM000317 or CS_bin_22_GM000927

3. Anthranilate phosphoribosyltransferase, EC 2.4.2.18
   Anthranilate + 5-Phospho-alpha-D-ribose 1-diphosphate => N-(5-Phospho-D-ribosyl)anthranilate + Diphosphate  (cytosol)

4. Phosphoribosylanthranilate isomerase (irreversible), EC 5.3.1.24
   N-(5-Phospho-D-ribosyl)anthranilate => 1-(2-Carboxyphenylamino)-1-deoxy-D-ribulose 5-phosphate  (cytosol)

5. Indole-3-glycerol-phosphate synthase, EC 4.1.1.48
   1-(2-Carboxyphenylamino)-1-deoxy-D-ribulose 5-phosphate + H+ => C'-(3-Indolyl)-glycerol 3-phosphate + CO2 + H2O  (cytosol)

6. Tryptophan synthase (indoleglycerol phosphate), EC 4.2.1.20
   C'-(3-Indolyl)-glycerol 3-phosphate + L-Serine => Glyceraldehyde 3-phosphate + H2O + L-Tryptophan  (cytosol)

7. 3-phosphoshikimate 1-carboxyvinyltransferase, EC 2.5.1.19
   Shikimate 5-phosphate + Phosphoenolpyruvate <=> 5-O-(1-Carboxyvinyl)-3-phosphoshikimate + Phosphate  (cytosol)

8. Chorismate synthase, EC 4.2.3.5
   5-O-(1-Carboxyvinyl)-3-phosphoshikimate => Chorismate + Phosphate  (cytosol)

9. Chorismate mutase, EC 5.4.99.5
   Chorismate => Prephenate  (cytosol)

10. Prephenate dehydratase, EC 4.2.1.51, 4.2.1.91
   H+ + Prephenate => CO2 + H2O + Phenylpyruvate  (cytosol)

11. Prephenate dehydrogenase, EC 1.3.1.12
   NAD+ + Prephenate => 3-(4-Hydroxyphenyl)pyruvate + CO2 + NADH  (cytosol)

12. 3-deoxy-D-arabino-heptulosonate 7-phosphate synthetase, EC 2.5.1.54
   D-Erythrose 4-phosphate + H2O + Phosphoenolpyruvate => 2-Dehydro-3-deoxy-D-arabino-heptonate 7-phosphate + Phosphate  (cytosol)

13. 3-dehydroquinate synthase, EC 4.2.3.4
   2-Dehydro-3-deoxy-D-arabino-heptonate 7-phosphate => 3-Dehydroquinate + Phosphate  (cytosol)

14. 3-dehydroquinate dehydratase, irreversible, EC 4.2.1.10
   3-Dehydroquinate => 3-Dehydroshikimate + H2O  (cytosol)

15. Shikimate dehydrogenase, EC 1.1.1.25, 1.1.1.282
   3-Dehydroshikimate + H+ + NADPH <=> Shikimate + NADP+  (cytosol)